A KEGG organism pathway
Organism: Vreelandella sp. F11 (Prokaryotes > Bacteria > other Gammaproteobacteria > Vreelandella)
Projected from a reference pathway through KEGG orthologs, so not all of it need apply to this organism.
Only part of this genome's gene assignments is listed here.

## Reaction sequence 1 (genes listed for only part of it)
1) Pyruvate => (S)-2-Acetolactate. (S)-2-Acetolactate + CO2 <=> 2 Pyruvate (R00226, EC 2.2.1.6). Catalysed by acetolactate synthase I/III small subunit: ilvN (ACFIOZ_17660).
2) (S)-2-Acetolactate <=> 3-Hydroxy-3-methyl-2-oxobutanoic acid (R05071, EC 1.1.1.86). Catalysed by ketol-acid reductoisomerase: ilvC (ACFIOZ_16770).
3) 3-Hydroxy-3-methyl-2-oxobutanoic acid => (R)-2,3-Dihydroxy-3-methylbutanoate. (R)-2,3-Dihydroxy-3-methylbutanoate + NADP+ <=> 3-Hydroxy-3-methyl-2-oxobutanoic acid + NADPH + H+ (R04440, EC 1.1.1.86). Catalysed by ketol-acid reductoisomerase: ilvC.
* Alternative to steps 2-3: (S)-2-Acetolactate => (R)-2,3-Dihydroxy-3-methylbutanoate. (R)-2,3-Dihydroxy-3-methylbutanoate + NADP+ <=> (S)-2-Acetolactate + NADPH + H+ (R04439, EC 1.1.1.86). Catalysed by ketol-acid reductoisomerase: ilvC.
4) (R)-2,3-Dihydroxy-3-methylbutanoate => 3-Methyl-2-oxobutanoic acid. (R)-2,3-Dihydroxy-3-methylbutanoate <=> 3-Methyl-2-oxobutanoic acid + H2O (R04441, EC 4.2.1.9). Catalysed by dihydroxy-acid dehydratase: ilvD (ACFIOZ_06975), ilvD (ACFIOZ_14575).
5) 3-Methyl-2-oxobutanoic acid <=> L-Valine. Reaction R01214.
6) New starting compound: 2-Oxobutanoate => (S)-2-Aceto-2-hydroxybutanoate. Pyruvate + 2-Oxobutanoate <=> (S)-2-Aceto-2-hydroxybutanoate + CO2 (R08648, EC 2.2.1.6). Catalysed by acetolactate synthase I/III small subunit: ilvN.
7) (S)-2-Aceto-2-hydroxybutanoate <=> (R)-3-Hydroxy-3-methyl-2-oxopentanoate (R05069, EC 1.1.1.86). Catalysed by ketol-acid reductoisomerase: ilvC.
8) (R)-3-Hydroxy-3-methyl-2-oxopentanoate => (R)-2,3-Dihydroxy-3-methylpentanoate. (R)-2,3-Dihydroxy-3-methylpentanoate + NADP+ <=> (R)-3-Hydroxy-3-methyl-2-oxopentanoate + NADPH + H+ (R05068, EC 1.1.1.86). Catalysed by ketol-acid reductoisomerase: ilvC.
9) (R)-2,3-Dihydroxy-3-methylpentanoate => (S)-3-Methyl-2-oxopentanoic acid. (R)-2,3-Dihydroxy-3-methylpentanoate <=> (S)-3-Methyl-2-oxopentanoic acid + H2O (R05070, EC 4.2.1.9). Catalysed by dihydroxy-acid dehydratase: ilvD.
10) (S)-3-Methyl-2-oxopentanoic acid <=> L-Isoleucine. Reaction R02199.

## Reaction sequence 2 (genes listed for only part of it)
1) L-Glutamate => N-Acetyl-L-glutamate. Acetyl-CoA + L-Glutamate <=> CoA + N-Acetyl-L-glutamate (R00259, EC 2.3.1.1). Catalysed by amino-acid N-acetyltransferase: argA (ACFIOZ_03870).
2) N-Acetyl-L-glutamate => N-Acetyl-L-glutamate 5-phosphate. ATP + N-Acetyl-L-glutamate <=> ADP + N-Acetyl-L-glutamate 5-phosphate (R02649, EC 2.7.2.8). Catalysed by acetylglutamate kinase: argB (ACFIOZ_02465).
3) N-Acetyl-L-glutamate 5-phosphate => N-Acetyl-L-glutamate 5-semialdehyde. N-Acetyl-L-glutamate 5-semialdehyde + Orthophosphate + NADP+ <=> N-Acetyl-L-glutamate 5-phosphate + NADPH + H+ (R03443, EC 1.2.1.38). Catalysed by N-acetyl-gamma-glutamyl-phosphate reductase: argC (ACFIOZ_22055).
4) N-Acetyl-L-glutamate 5-semialdehyde => N-Acetylornithine. Reaction R02283.
5) N-Acetylornithine => L-Ornithine. N-Acetylornithine + H2O <=> Acetate + L-Ornithine (R00669, EC 3.5.1.16). Catalysed by acetylornithine deacetylase: argE (ACFIOZ_01305), argE (ACFIOZ_21005).

## Reaction sequence 3 (genes listed for only part of it)
1) Oxaloacetate + Acetyl-CoA => Citrate. Citrate + CoA <=> Acetyl-CoA + H2O + Oxaloacetate (R00351, EC 2.3.3.1, 2.3.3.5). Catalysed by citrate synthase: gltA (ACFIOZ_06265); 2-methylcitrate synthase: prpC (ACFIOZ_13845).
2) Citrate => Isocitrate. Citrate <=> cis-Aconitate + H2O (R01325, EC 4.2.1.3). Catalysed by aconitate hydratase 2 / 2-methylisocitrate dehydratase: acnB (ACFIOZ_11830); aconitate hydratase A / 2-methylisocitrate dehydratase: acnA (ACFIOZ_17720). Then: Isocitrate <=> cis-Aconitate + H2O (R01900, EC 4.2.1.3). Catalysed by aconitate hydratase 2 / 2-methylisocitrate dehydratase: acnB; aconitate hydratase A / 2-methylisocitrate dehydratase: acnA. Alternatively: Citrate <=> Isocitrate (R01324, EC 4.2.1.3). Catalysed by aconitate hydratase 2 / 2-methylisocitrate dehydratase: acnB; aconitate hydratase A / 2-methylisocitrate dehydratase: acnA.
3) Isocitrate => 2-Oxoglutarate. Reaction R01899 then R00268 or R00267 or R00709.

## Reaction sequence 4 (genes listed for only part of it)
1) L-Aspartate => 4-Phospho-L-aspartate. ATP + L-Aspartate <=> ADP + 4-Phospho-L-aspartate (R00480, EC 2.7.2.4). Catalysed by aspartate kinase: ACFIOZ_03695.
2) 4-Phospho-L-aspartate => L-Aspartate 4-semialdehyde. L-Aspartate 4-semialdehyde + Orthophosphate + NADP+ <=> 4-Phospho-L-aspartate + NADPH + H+ (R02291, EC 1.2.1.11). Catalysed by aspartate-semialdehyde dehydrogenase: asd (ACFIOZ_12130).
3) L-Aspartate 4-semialdehyde => L-2,4-Diaminobutanoate. L-Glutamate + L-Aspartate 4-semialdehyde <=> 2-Oxoglutarate + L-2,4-Diaminobutanoate (R06977, EC 2.6.1.76). Catalysed by diaminobutyrate-2-oxoglutarate transaminase: ectB (ACFIOZ_10650).
4) L-2,4-Diaminobutanoate => N(gamma)-Acetyldiaminobutyrate. L-2,4-Diaminobutanoate + Acetyl-CoA <=> N(gamma)-Acetyldiaminobutyrate + CoA (R06978, EC 2.3.1.178). Catalysed by L-2,4-diaminobutyric acid acetyltransferase: ectA (ACFIOZ_10645).
5) N(gamma)-Acetyldiaminobutyrate => Ectoine. Reaction R06979.

## Reaction sequence 5 (genes listed for only part of it)
1) 3-Methyl-2-oxobutanoic acid + Acetyl-CoA => alpha-Isopropylmalate. Reaction R01213.
2) alpha-Isopropylmalate => (2R,3S)-3-Isopropylmalate. alpha-Isopropylmalate <=> 2-Isopropylmaleate + H2O (R03968, EC 4.2.1.33). Catalysed by 3-isopropylmalate/(R)-2-methylmalate dehydratase large subunit: leuC (ACFIOZ_02940), leuC (ACFIOZ_12145); 3-isopropylmalate/(R)-2-methylmalate dehydratase small subunit: leuD (ACFIOZ_02945), leuD (ACFIOZ_12140). Then: (2R,3S)-3-Isopropylmalate <=> 2-Isopropylmaleate + H2O (R04001, EC 4.2.1.33). Catalysed by 3-isopropylmalate/(R)-2-methylmalate dehydratase large subunit: leuC; 3-isopropylmalate/(R)-2-methylmalate dehydratase small subunit: leuD.
3) (2R,3S)-3-Isopropylmalate => 4-Methyl-2-oxopentanoate. (2R,3S)-3-Isopropylmalate + NAD+ <=> (2S)-2-Isopropyl-3-oxosuccinate + NADH + H+ (R04426, EC 1.1.1.85). Catalysed by 3-isopropylmalate dehydrogenase: leuB (ACFIOZ_12135). Then: 4-Methyl-2-oxopentanoate + CO2 <=> (2S)-2-Isopropyl-3-oxosuccinate (R01652). Non-enzymatic.

## Reaction sequence 6 (genes listed for only part of it)
1) Pyruvate => (R)-2-Methylmalate. Reaction R07399.
2) (R)-2-Methylmalate => 2-Methylmaleate. (R)-2-Methylmalate <=> 2-Methylmaleate + H2O (R03896, EC 4.2.1.35). Catalysed by 3-isopropylmalate/(R)-2-methylmalate dehydratase large subunit: leuC; 3-isopropylmalate/(R)-2-methylmalate dehydratase small subunit: leuD.
3) 2-Methylmaleate => D-erythro-3-Methylmalate. 2-Methylmaleate + H2O <=> D-erythro-3-Methylmalate (R03898, EC 4.2.1.35). Catalysed by 3-isopropylmalate/(R)-2-methylmalate dehydratase large subunit: leuC; 3-isopropylmalate/(R)-2-methylmalate dehydratase small subunit: leuD.
4) D-erythro-3-Methylmalate => 2-Oxobutanoate. 2-Oxobutanoate + CO2 + NADH + H+ <=> D-erythro-3-Methylmalate + NAD+ (R00994, EC 1.1.1.85). Catalysed by 3-isopropylmalate dehydrogenase: leuB.

## Further reactions
* 2-Oxoglutarate => Succinyl-CoA. 2-Oxoglutarate + CoA + NAD+ <=> Succinyl-CoA + CO2 + NADH + H+ (R08549, EC 1.2.1.105). Catalysed by 2-oxoglutarate dehydrogenase E2 component (dihydrolipoamide succinyltransferase): odhB (ACFIOZ_06295).
* 2-Oxoadipate => Glutaryl-CoA. 2-Oxoadipate + CoA + NAD+ <=> Glutaryl-CoA + CO2 + NADH + H+ (R01933, EC 1.2.1.-). Catalysed by 2-oxoglutarate dehydrogenase E2 component (dihydrolipoamide succinyltransferase): odhB.
* Pyruvate => Acetyl-CoA. Pyruvate + CoA + NAD+ <=> Acetyl-CoA + CO2 + NADH + H+ (R00209, EC 1.2.1.104). Catalysed by pyruvate dehydrogenase E1 component: aceE (ACFIOZ_17070); pyruvate dehydrogenase E2 component (dihydrolipoyllysine-residue acetyltransferase): aceF (ACFIOZ_17065).
* alpha-Isopropylmalate => (2R,3S)-3-Isopropylmalate. (2R,3S)-3-Isopropylmalate <=> alpha-Isopropylmalate (R10170, EC 4.2.1.33). Catalysed by 3-isopropylmalate/(R)-2-methylmalate dehydratase large subunit: leuC; 3-isopropylmalate/(R)-2-methylmalate dehydratase small subunit: leuD.
* (2R,3S)-3-Isopropylmalate => 4-Methyl-2-oxopentanoate. (2R,3S)-3-Isopropylmalate + NAD+ <=> 4-Methyl-2-oxopentanoate + CO2 + NADH + H+ (R10052, EC 1.1.1.85). Catalysed by 3-isopropylmalate dehydrogenase: leuB.
* 2-(2'-Methylthio)ethylmalic acid <=> 3-(2'-Methylthio)ethylmalic acid (R08620, EC 4.2.1.170). Catalysed by 3-isopropylmalate/(R)-2-methylmalate dehydratase large subunit: leuC.
* 2-(3'-Methylthio)propylmalic acid <=> 3-(3'-Methylthio)propylmalic acid (R08624, EC 4.2.1.170). Catalysed by 3-isopropylmalate/(R)-2-methylmalate dehydratase large subunit: leuC.
* 2-(4'-Methylthio)butylmalic acid <=> 3-(4'-Methylthio)butylmalic acid (R08628, EC 4.2.1.170). Catalysed by 3-isopropylmalate/(R)-2-methylmalate dehydratase large subunit: leuC.
* 2-(5'-Methylthio)pentylmalic acid <=> 3-(5'-Methylthio)pentylmalic acid (R08634, EC 4.2.1.170). Catalysed by 3-isopropylmalate/(R)-2-methylmalate dehydratase large subunit: leuC.
* 2-(6'-Methylthio)hexylmalic acid <=> 3-(6'-Methylthio)hexylmalic acid (R08641, EC 4.2.1.170). Catalysed by 3-isopropylmalate/(R)-2-methylmalate dehydratase large subunit: leuC.
* 2-(7'-Methylthio)heptylmalic acid <=> 3-(7'-Methylthio)heptylmalic acid (R08645, EC 4.2.1.170). Catalysed by 3-isopropylmalate/(R)-2-methylmalate dehydratase large subunit: leuC.

The pathway described above: 2-Oxocarboxylic acid metabolism - Vreelandella sp. F11
KEGG pathway vre01210
Class: Pathway map

## Modules complete in this genome
* Valine/isoleucine biosynthesis, pyruvate => valine / 2-oxobutanoate => isoleucine (M00019)
* Ornithine biosynthesis, glutamate => ornithine (M00028)
* Ectoine biosynthesis, aspartate => ectoine (M00033)
* Citrate cycle, first carbon oxidation, oxaloacetate => 2-oxoglutarate (M00010)
* Citrate cycle, second carbon oxidation, 2-oxoglutarate => oxaloacetate (M00011)
* Leucine biosynthesis, 2-oxoisovalerate => 2-oxoisocaproate (M00432)
